Lactobacillus salivarius strain KLW010 (Tjmoutinho/Lactobacillus): Folate biosynthesis
Organism: Ligilactobacillus salivarius
7 reactions and 3 genes.
The model file names no subsystems; reactions are grouped by the subsystem or pathway that their identifiers have in BiGG, VMH, KEGG or MetaCyc, so a group may be only a fragment of its pathway.

- H2O + GTP → Formamidopyrimidine nucleoside triphosphate in the cytosol. GTP 8,9-hydrolase (EC 3.5.4.16), encoded by 1624__SBML_DOTdSBML_DOT__peg_._1877.
- H2O + Formamidopyrimidine nucleoside triphosphate ⇌ Formate + H+ + 2,5-Diaminopyrimidine nucleoside triphosphate in the cytosol. formamidopyrimidine nucleoside triphosphate amidohydrolase (EC 3.5.4.16), encoded by 1624__SBML_DOTdSBML_DOT__peg_._1877.
- 2,5-Diaminopyrimidine nucleoside triphosphate ⇌ 2,5-Diamino-6-(5'-triphosphoryl-3',4'-trihydroxy-2'-oxopentyl)- amino-4-oxopyrimidine in the cytosol. 2,5-Diaminopyrimidine nucleoside triphosphate mutase (EC 3.5.4.16), encoded by 1624__SBML_DOTdSBML_DOT__peg_._1877.
- 2,5-Diamino-6-(5'-triphosphoryl-3',4'-trihydroxy-2'-oxopentyl)- amino-4-oxopyrimidine → H2O + 7,8-Dihydroneopterin 3'-triphosphate in the cytosol. 2-Amino-4-hydroxy-6-(erythro-1,2,3-trihydroxypropyl) dihydropteridine triphosphate hydrolase (EC 3.5.4.16), encoded by 1624__SBML_DOTdSBML_DOT__peg_._1877.
- 3 H2O + 7,8-Dihydroneopterin 3'-triphosphate → 3 Phosphate + 3 H+ + Dihydroneopterin in the cytosol. 2-Amino-4-hydroxy-6-(erythro-1,2,3-trihydroxypropyl) dihydropteridine triphosphate phosphohydrolase (alkaline optimum) (EC 3.1.3.1), encoded by 1624__SBML_DOTdSBML_DOT__peg_._1761.
- ATP + L-Glutamate + Dihydropteroate → ADP + Phosphate + H+ + Dihydrofolate in the cytosol. 7,8-dihydropteroate:L-glutamate ligase (ADP-forming) (EC 6.3.2.12, 6.3.2.17), encoded by 1624__SBML_DOTdSBML_DOT__peg_._217 and 1624__SBML_DOTdSBML_DOT__peg_._217.
- ATP + L-Glutamate + Tetrahydrofolate → ADP + Phosphate + H+ + THF-L-glutamate in the cytosol. Tetrahydrofolate:L-glutamate gamma-ligase (ADP-forming) (EC 6.3.2.17), encoded by 1624__SBML_DOTdSBML_DOT__peg_._217 and 1624__SBML_DOTdSBML_DOT__peg_._217.